One subsystem of 158787.0 (lanl/friendlyNets), a genome-scale metabolic model of Bifidobacterium scardovii: 11 reactions and 14 genes.
The model file names no subsystems; reactions are grouped by the subsystem or pathway that their identifiers have in BiGG, VMH, KEGG or MetaCyc, so a group may be only a fragment of its pathway.

1. ATP:D-ribose 5-phosphotransferase, EC 2.7.1.15
   ATP + D-Ribose -> ADP + H+ + ribose-5-phosphate  (cytosol)
   Genes: KFI94748.1 or KFI94756.1

2. D-ribose-5-phosphate aldose-ketose-isomerase, EC 5.3.1.6
   ribose-5-phosphate <-> D-Ribulose5-phosphate  (cytosol)
   Genes: KFI95903.1

3. D-Ribulose-5-phosphate 3-epimerase, EC 5.1.3.1
   D-Ribulose5-phosphate <-> D-Xylulose5-phosphate  (cytosol)
   Genes: KFI91378.1 or KFI91043.1

4. D-Xylulose 5-phosphate D-glyceraldehyde-3-phosphate-lyase (adding phosphate; acetyl-phosphate-forming), EC 4.1.2.22, 4.1.2.9
   Phosphate + D-Xylulose5-phosphate -> H2O + Glyceraldehyde3-phosphate + Acetylphosphate  (cytosol)
   Genes: KFI92535.1

5. sedoheptulose-7-phosphate:D-glyceraldehyde-3-phosphate glyceronetransferase, EC 2.2.1.2
   Sedoheptulose7-phosphate + Glyceraldehyde3-phosphate <-> D-fructose-6-phosphate + D-Erythrose4-phosphate  (cytosol)
   Genes: KFI95155.1

6. Sedoheptulose-7-phosphate:D-glyceraldehyde-3-phosphate glycolaldehyde transferase, EC 2.2.1.1
   Glyceraldehyde3-phosphate + Sedoheptulose7-phosphate <-> ribose-5-phosphate + D-Xylulose5-phosphate  (cytosol)
   Genes: KFI95154.1

7. ATP:D-ribose-5-phosphate diphosphotransferase, EC 2.7.6.1
   ATP + ribose-5-phosphate <-> AMP + H+ + PRPP  (cytosol)
   Genes: KFI93552.1 or KFI91130.1

8. 6-Phospho-D-glucono-1,5-lactone lactonohydrolase, EC 3.1.1.31
   6-phospho-D-glucono-1-5-lactone + H2O -> H+ + 6-Phospho-D-gluconate  (cytosol)
   Genes: KFI94655.1

9. 6-Phospho-D-gluconate:NADP+ 2-oxidoreductase (decarboxylating), EC 1.1.1.351, 1.1.1.44
   NADP + 6-Phospho-D-gluconate -> NADPH + CO2 + D-Ribulose5-phosphate  (cytosol)
   Genes: KFI94653.1 or KFI93752.1

10. Deoxyribokinase, EC 2.7.1.15
   deoxyribose-5-phosphate + ADP + H+ <-> Thyminose + ATP  (cytosol)
   Genes: KFI94748.1 or KFI94756.1

11. ATP:D-Gluconate 6-phosphotransferase, EC 2.7.1.12
   GLCN + ATP -> ADP + H+ + 6-Phospho-D-gluconate  (cytosol)
   Genes: KFI93754.1

Subsystem: Pentose phosphate pathway